# Riboflavin metabolism - Pseudomonas aeruginosa MTB-1
KEGG pathway paem00740
Organism: Pseudomonas aeruginosa MTB-1 (Prokaryotes > Bacteria > other Gammaproteobacteria > Pseudomonas)
Genes are placed on KEGG's reference pathway by orthology. The organism may not use every step.
Class: Metabolism > Metabolism of cofactors and vitamins

[Riboflavin biosynthesis, plants and bacteria, GTP => riboflavin/FMN/FAD (module M00125, complete in this genome)]
1) GTP => 2,5-Diamino-6-(5-phospho-D-ribosylamino)pyrimidin-4(3H)-one. GTP + 4 H2O <=> Formate + 2,5-Diamino-6-(5-phospho-D-ribosylamino)pyrimidin-4(3H)-one + 2 Orthophosphate (R00425, EC 3.5.4.25). Catalysed by GTP cyclohydrolase II: U769_04605; 3,4-dihydroxy 2-butanone 4-phosphate synthase / GTP cyclohydrolase II: U769_04570.
2) 2,5-Diamino-6-(5-phospho-D-ribosylamino)pyrimidin-4(3H)-one => 5-Amino-6-(5'-phosphoribosylamino)uracil. 2,5-Diamino-6-(5-phospho-D-ribosylamino)pyrimidin-4(3H)-one + H2O <=> 5-Amino-6-(5'-phosphoribosylamino)uracil + Ammonia (R03459, EC 3.5.4.26). Catalysed by diaminohydroxyphosphoribosylaminopyrimidine deaminase / 5-amino-6-(5-phosphoribosylamino)uracil reductase: ribD (U769_04560), U769_22730.
3) 5-Amino-6-(5'-phosphoribosylamino)uracil => 5-Amino-6-(5'-phospho-D-ribitylamino)uracil. 5-Amino-6-(5'-phospho-D-ribitylamino)uracil + NADP+ <=> 5-Amino-6-(5'-phosphoribosylamino)uracil + NADPH + H+ (R03458, EC 1.1.1.193). Catalysed by diaminohydroxyphosphoribosylaminopyrimidine deaminase / 5-amino-6-(5-phosphoribosylamino)uracil reductase: ribD, U769_22730.
4) 5-Amino-6-(5'-phospho-D-ribitylamino)uracil => 5-Amino-6-(1-D-ribitylamino)uracil. 5-Amino-6-(5'-phospho-D-ribitylamino)uracil + H2O <=> 5-Amino-6-(1-D-ribitylamino)uracil + Orthophosphate (R07280, EC 3.1.3.104). Catalysed by FMN hydrolase / 5-amino-6-(5-phospho-D-ribitylamino)uracil phosphatase: U769_29065.
5) New starting compound: D-Ribulose 5-phosphate => L-3,4-Dihydroxybutan-2-one 4-phosphate. D-Ribulose 5-phosphate <=> L-3,4-Dihydroxybutan-2-one 4-phosphate + Formate (R07281, EC 4.1.99.12). Catalysed by 3,4-dihydroxy 2-butanone 4-phosphate synthase / GTP cyclohydrolase II: U769_04570.
6) 5-Amino-6-(1-D-ribitylamino)uracil + L-3,4-Dihydroxybutan-2-one 4-phosphate => 6,7-Dimethyl-8-(D-ribityl)lumazine. 5-Amino-6-(1-D-ribitylamino)uracil + L-3,4-Dihydroxybutan-2-one 4-phosphate <=> 6,7-Dimethyl-8-(D-ribityl)lumazine + 2 H2O + Orthophosphate (R04457, EC 2.5.1.78). Catalysed by 6,7-dimethyl-8-ribityllumazine synthase: ribH (U769_04575).
7) 6,7-Dimethyl-8-(D-ribityl)lumazine => Riboflavin. 2 6,7-Dimethyl-8-(D-ribityl)lumazine <=> Riboflavin + 5-Amino-6-(1-D-ribitylamino)uracil (R00066, EC 2.5.1.9). Catalysed by riboflavin synthase: U769_04565.
8) Riboflavin => FMN. ATP + Riboflavin <=> ADP + FMN (R00549, EC 2.7.1.26). Catalysed by riboflavin kinase / FMN adenylyltransferase: U769_24990.
9) FMN => FAD. ATP + FMN <=> Diphosphate + FAD (R00161, EC 2.7.7.2). Catalysed by riboflavin kinase / FMN adenylyltransferase: U769_24990.

[Further reactions]
FMN => Riboflavin. FMN + H2O <=> Riboflavin + Orthophosphate (R00548, EC 3.1.3.102, 3.1.3.2). Catalysed by acid phosphatase (class A): U769_00965; FMN hydrolase / 5-amino-6-(5-phospho-D-ribitylamino)uracil phosphatase: U769_29065.
FMN => Reduced FMN. Reduced FMN + NAD+ <=> FMN + NADH + H+ (R05705, EC 1.5.1.36). Catalysed by flavin reductase (NADH): U769_04380.
Reduced FMN => Dimethylbenzimidazole. Reduced FMN + Oxygen <=> Dimethylbenzimidazole + D-Erythrose 4-phosphate + H2O (R09083, EC 1.13.11.79). Catalysed by 5,6-dimethylbenzimidazole synthase: U769_19385.
Dimethylallyl phosphate + Reduced FMN => Prenylated FMNH2. Dimethylallyl phosphate + Reduced FMN <=> Prenylated FMNH2 + Orthophosphate (R11225, EC 2.5.1.129). Catalysed by flavin prenyltransferase: U769_04745.
FMN => Reduced FMN. Reduced FMN + NADP+ <=> FMN + NADPH + H+ (R05706, EC 1.5.1.38). Catalysed by FMN reductase: U769_07560, U769_13450.
Riboflavin => Reduced riboflavin. Reduced riboflavin + NAD+ <=> Riboflavin + NADH + H+ (R09750, EC 1.5.1.36). Catalysed by flavin reductase (NADH): U769_04380.
FAD => FADH2. FADH2 + NAD+ <=> FAD + NADH + H+ (R09748, EC 1.5.1.36). Catalysed by flavin reductase (NADH): U769_04380.
Dimethylallyl diphosphate => Dimethylallyl phosphate. Dimethylallyl diphosphate + H2O <=> Dimethylallyl phosphate + Orthophosphate (R12896, EC 3.6.1.-). Catalysed by ADP-ribose diphosphatase: U769_27230.

[Compounds on the reference map, across all species]
FAD; GTP; FMN; D-Ribulose 5-phosphate; Dimethylallyl diphosphate; Riboflavin; Ribitol; Reduced riboflavin; 5-Amino-6-(5'-phosphoribosylamino)uracil; 2,5-Diamino-6-(5-phospho-D-ribosylamino)pyrimidin-4(3H)-one; FADH2; Prenol; Lumichrome; Reduced FMN; Dimethylbenzimidazole; 6,7-Dimethyl-8-(D-ribityl)lumazine; 5-Amino-6-(5'-phospho-D-ribitylamino)uracil; 5-Amino-6-(1-D-ribitylamino)uracil; 7-Hydroxy-6-methyl-8-ribityllumazine; L-3,4-Dihydroxybutan-2-one 4-phosphate; 2-Amino-5-formylamino-6-(5-phospho-D-ribosylamino)pyrimidin-4(3H)-one; 2,5-Diamino-6-(5-phospho-D-ribitylamino)pyrimidin-4(3H)-one; Dimethylallyl phosphate; Prenylated FMNH2

[Modules complete in this genome]
Riboflavin biosynthesis, plants and bacteria, GTP => riboflavin/FMN/FAD (M00125)

[Related pathways]
Pentose phosphate pathway; Pentose and glucuronate interconversions; Purine metabolism; Porphyrin metabolism; Terpenoid backbone biosynthesis
